One carbon pool by folate in Corynebacterium jeikeium K411
Subsystem of 306537.10 (emmamglass/PATHGENN), a genome-scale metabolic model of Corynebacterium jeikeium K411. It holds 15 reactions and 12 genes.
The model file names no subsystems; reactions are grouped by the subsystem or pathway that their identifiers have in BiGG, VMH, KEGG or MetaCyc, so a group may be only a fragment of its pathway.
Identifiers like nde:NIDE1059 are KEGG genes, often of other species, which seem to stand in for this genome's matching genes.

reaction | equation | compartment | EC | gene rule | PMID
rxn24149_c: RXN-6321 | 5-Formyltetrahydrofolate + H+ => H2O + 5-10-Methenyltetrahydrofolate | cytosol | 2.1.2.10 | nde:NIDE1059 or cjk:jk0210 | -
rxn35343_c: N2-Formyl-N1-(5-phospho-D-ribosyl)glycinamide formyltransferase | N-Formyl-GAR + 2 H+ + Tetrahydrofolate <=> 5-10-Methenyltetrahydrofolate + H2O + GAR | cytosol | 2.1.2.2 | cjk:jk1557 or cjk:jk0239 | -
rxn35246_c: Methenyltetrahydrofolate Cyclohydrolase | H+ + 10-Formyltetrahydrofolate <=> H2O + 5-10-Methenyltetrahydrofolate | cytosol | 3.5.4.9 | cjk:jk1697 | -
rxn32777_c: Methylenetetrahydrofolate Dehydrogenase (Nadp+) | NADPH + 5-10-Methenyltetrahydrofolate <=> NADP + 5-10-Methylenetetrahydrofolate | cytosol | 1.5.1.5 | cjk:jk1697 | -
rxn35346_c: 5-Methyltetrahydrofolate:Nad+ Oxidoreductase | NADH + H+ + 5-10-Methylenetetrahydrofolate <=> 5-Methyltetrahydrofolate + NAD | cytosol | 1.5.1.20 | cjk:jk0737 | -
rxn31870_c: 5,10-methylenetetrahydrofolate reductase (FADH)-(NADP) | NADPH + H+ + 5-10-Methylenetetrahydrofolate <=> NADP + 5-Methyltetrahydrofolate | cytosol | 1.5.1.20 | cjk:jk0737 | -
rxn32228_c: 5-Formyltetrahydrofolate Cyclo-Ligase | ATP + 5-Formyltetrahydrofolate => ADP + Phosphate + 5-10-Methenyltetrahydrofolate | cytosol | 6.3.3.2 | cjk:jk1526 | -
rxn31923_c: Formate--Tetrahydrofolate Ligase | Formate + Tetrahydrofolate + ATP <=> 10-Formyltetrahydrofolate + ADP + Phosphate | cytosol | 6.3.4.3 | cjk:jk0881 | -
rxn30128_c: 10-Formyltetrahydrofolate:L-methionyl-tRNA N-formyltransferase | L-Methionyl-tRNA + 10-Formyltetrahydrofolate <=> N-Formylmethionyl-tRNA + H+ + Tetrahydrofolate | cytosol | 2.1.2.9 | cjk:jk1013 or csp:WM42_1378 or thef:E1B22_08265 | -
rxn12649_c: 5,6,7,8-Tetrahydrofolate:Nadp+ Oxidoreductase | Folate + 2 NADPH + 2 H+ <=> 2 NADP + Tetrahydrofolate | cytosol | 1.5.1.3 | cjk:jk0440 | -
rxn30104_c: 5,6,7,8-tetrahydrofolate:NADP+ oxidoreductase | NADP + Tetrahydrofolate <=> NADPH + H+ + Dihydrofolate | cytosol | 1.5.1.3 | cjk:jk0440 | -
rxn01601_c: Dihydrofolate:NAD+ oxidoreductase | Dihydrofolate + NAD <=> NADH + H+ + Folate | cytosol | 1.5.1.3 | cjk:jk0440 | -
rxn14120_c: 5,6,7,8-Tetrahydrofolate:NAD+ oxidoreductase | 2 NAD + Tetrahydrofolate <=> 2 NADH + 2 H+ + Folate | cytosol | 1.5.1.3 | cjk:jk0440 | -
rxn01602_c: Dihydrofolate:NADP+ oxidoreductase | NADP + Dihydrofolate <=> NADPH + H+ + Folate | cytosol | 1.5.1.3 | cjk:jk0440 | -
rxn32434_c: 5,6,7,8-Tetrahydrofolate:NAD+ oxidoreductase | NADH + H+ + Dihydrofolate <=> NAD + Tetrahydrofolate | cytosol | 1.5.1.3 | cjk:jk0440 | -